SRR9219846.asm1 (Gibbons-Lab/2021_microbiome_course_data): Glycerolipid metabolism
Organism: an organism or community that the file does not name
3 reactions and 10 genes.
The model file names no subsystems; reactions are grouped by the subsystem or pathway that their identifiers have in BiGG, VMH, KEGG or MetaCyc, so a group may be only a fragment of its pathway.

1. Alcohol dehydrogenase  glycerol  NADP (ALCD19y), EC 1.1.1.2, 1.1.1.21, 1.1.1.372, 1.1.1.72
   D-Glyceraldehyde + H+ + NADPH <=> Glycerol + NADP+  (cytosol)
   Genes: k141_113_2 or k141_121_24 or k141_133_79 or k141_203_5 or k141_244_11 or k141_52_28
   Rhea 23592, 23593; KEGG R01041; MetaNetX MNXR95711

2. Dihydroxyacetone kinase (DHAK), EC 2.7.1.29
   ATP + Dihydroxyacetone => ADP + Dihydroxyacetone phosphate + H+  (cytosol)
   Genes: k141_49_1 or k141_73_16
   Rhea 15773, 15774; KEGG R01011; MetaNetX MNXR97361

3. D-Glyceraldehyde dehydrogenase (GLYALDDr), EC 1.2.1.3
   D-Glyceraldehyde + H2O + NAD+ => (R)-Glycerate + 2 H+ + NADH  (cytosol)
   Genes: k141_244_13 or k141_255_51
   Rhea 30783, 30784; KEGG R01752; MetaNetX MNXR100310